1069640.6 (emmamglass/ProbioticsAndWomensHealth): Glycolysis / Gluconeogenesis
Organism: Sneathia vaginalis
29 reactions and 31 genes.
The model file names no subsystems; reactions are grouped by the subsystem or pathway that their identifiers have in BiGG, VMH, KEGG or MetaCyc, so a group may be only a fragment of its pathway.
Identifiers like sns:VC03_05330 are KEGG genes, often of other species, which seem to stand in for this genome's matching genes.

1. Phosphoglucomutase (rxn33867_c), EC 5.4.2.2, 5.4.2.5
   Glucose-1-phosphate <=> D-glucose-6-phosphate  (cytosol)
   Genes: sns:VC03_05330 or salx:SALLE_v1c03860 or sns:VC03_04000

2. Glucose-6-Phosphate Isomerase (rxn34220_c), EC 5.1.3.15, 5.3.1.9
   D-glucose-6-phosphate <=> beta-D-Glucose 6-phosphate  (cytosol)
   Genes: sns:VC03_01280

3. Glucose-6-Phosphate Isomerase (rxn33486_c), EC 5.3.1.9
   beta-D-Glucose 6-phosphate <=> D-fructose-6-phosphate  (cytosol)
   Genes: sns:VC03_01280

4. Glucokinase (rxn33404_c), EC 2.7.1.1, 2.7.1.2
   ATP + beta-D-Glucose <=> ADP + H+ + beta-D-Glucose 6-phosphate  (cytosol)
   Genes: cbo:CBO1602 or sns:VC03_04790 or myl:C3E77_01360

5. Salicin 6-phosphate glucohydrolase (rxn03482_c), EC 3.2.1.86
   Salicin-6P + H2O <=> Saligenin + beta-D-Glucose 6-phosphate  (cytosol)
   Genes: sns:VC03_00435 or sns:VC03_05485

6. Arbutin 6-phosphate glucohydrolase (rxn03481_c), EC 3.2.1.86
   Arbutin-6P + H2O <=> Quinol + beta-D-Glucose 6-phosphate  (cytosol)
   Genes: sns:VC03_00435 or sns:VC03_05485

7. Enzyme N6-(Dihydrolipoyl)Lysine:Nad+ Oxidoreductase; Dihydrolipoyl Dehydrogenase (rxn31329_c), EC 1.8.1.4
   Dihydrolipoamide-E + NAD <=> Enzyme N6-(lipoyl)lysine + NADH + H+  (cytosol)
   Genes: sns:VC03_00880

8. (S)-Lactate:NAD+ oxidoreductase (rxn34240_c), EC 1.1.1.27
   L-Lactate + NAD <=> NADH + Pyruvate + H+  (cytosol)
   Genes: sns:VC03_02410

9. pyruvate synthase (rxn35453_c), EC 1.2.7.-, 1.2.7.1
   CoA + 2 Oxidizedferredoxin + Pyruvate <=> Acetyl-CoA + 2 Reducedferredoxin + CO2 + H+  (cytosol)
   Genes: sns:VC03_03425

10. DIHYDLIPACETRANS-RXN (rxn38077_c), EC 2.3.1.12
   Acetyl-CoA + Dihydrolipoamide <=> CoA + S-Acetyldihydrolipoamide  (cytosol)
   Genes: sns:VC03_00875

11. 2-(alpha-Hydroxyethyl)thiamine diphosphate:lipoamide (rxn34254_c), EC 1.2.4.1
   Lipoamide + 2-Hydroxyethyl-ThPP <=> TPP + S-Acetyldihydrolipoamide  (cytosol)
   Genes: lgo:JCM16774_1758 or sns:VC03_00865

12. pyruvate dehydrogenase E1 component alpha subunit (rxn31361_c), EC 1.2.4.1, 2.2.1.6, 4.1.1.1
   TPP + Pyruvate + H+ => 2-Hydroxyethyl-ThPP + CO2  (cytosol)
   Genes: lgo:JCM16774_1758 or sns:VC03_00865

13. ATP:pyruvate 2-O-phosphotransferase (rxn35242_c), EC 2.7.1.40
   ADP + Phosphoenolpyruvate + H+ <=> ATP + Pyruvate  (cytosol)
   Genes: sns:VC03_04765

14. ALCOHOL-DEHYDROG-RXN (rxn38034_c), EC 1.1.1.1, 1.1.1.71
   Ethanol + NAD <=> NADH + H+ + Acetaldehyde  (cytosol)
   Genes: sns:VC03_05595

15. Alpha-D-Glucose-1-Phosphate Phosphohydrolase (rxn15095_c), EC 3.1.3.10
   H2O + Glucose-1-phosphate => Phosphate + ALPHA-D-GLUCOSE  (cytosol)
   Genes: sns:VC03_01970

16. ATP:alpha-D-glucose 6-phosphotransferase (rxn38359_c), EC 2.7.1.1, 2.7.1.2
   ATP + ALPHA-D-GLUCOSE <=> ADP + H+ + 6-O-phosphonato-alpha-D-glucopyranose  (cytosol)
   Genes: cbo:CBO1602 or sns:VC03_04790 or myl:C3E77_01360

17. RXN-6182 (rxn38399_c), EC 5.3.1.9
   6-O-phosphonato-alpha-D-glucopyranose <=> 6-O-phosphonato-beta-D-fructofuranose  (cytosol)
   Genes: sns:VC03_01280

18. D-fructose 1,6-diphosphatase (rxn30665_c), EC 3.1.3.11
   1,6-di-O-phosphonato-beta-D-fructofuranose + H2O <=> Phosphate + 6-O-phosphonato-beta-D-fructofuranose  (cytosol)
   Genes: sns:VC03_00895

19. 6-phosphofructokinase (rxn38004_c), EC 2.7.1.11
   ATP + 6-O-phosphonato-beta-D-fructofuranose <=> ADP + H+ + 1,6-di-O-phosphonato-beta-D-fructofuranose  (cytosol)
   Genes: sns:VC03_04760

20. 1,6-Diphosphofructose aldolase (rxn38097_c), EC 4.1.2.13
   1,6-di-O-phosphonato-beta-D-fructofuranose <=> Glycerone-phosphate + Glyceraldehyde3-phosphate  (cytosol)
   Genes: sns:VC03_02290

21. Triosephosphate Isomerase (rxn33035_c), EC 5.3.1.1
   Glyceraldehyde3-phosphate <=> Glycerone-phosphate  (cytosol)
   Genes: sns:VC03_02575

22. 3-phosphoglyceraldehyde dehydrogenase (rxn38113_c), EC 1.2.1.12, 1.2.1.59
   NAD + Phosphate + Glyceraldehyde3-phosphate <=> 1,3-Bisphospho-D-glycerate + NADH + H+  (cytosol)
   Genes: sns:VC03_05795

23. 3-PGK (rxn38257_c), EC 2.7.2.3
   ATP + 3-Phosphoglycerate <=> ADP + 1,3-Bisphospho-D-glycerate  (cytosol)
   Genes: sns:VC03_05790 or dsd:GD606_04755

24. D-glyceraldehyde 3-phosphate:NADP+ oxidoreductase (rxn00779_c), EC 1.2.1.9
   H2O + NADP + Glyceraldehyde3-phosphate <=> NADPH + 2 H+ + 3-Phosphoglycerate  (cytosol)
   Genes: sns:VC03_04795

25. 2-Phospho-D-glycerate 2,3-phosphomutase (rxn35234_c), EC 5.4.2.1, 5.4.2.11, 5.4.2.12
   3-Phosphoglycerate <=> 2-Phospho-D-glycerate  (cytosol)
   Genes: sns:VC03_04755

26. 14-3-2-protein (rxn37953_c), EC 4.2.1.11
   2-Phospho-D-glycerate <=> H2O + Phosphoenolpyruvate  (cytosol)
   Genes: sns:VC03_01605

27. Protein-N(pai)-phosphohistidine:sugar N(pai)-phosphotransferase (rxn15363_c), EC 2.7.1.69
   Protein N-pros-phosphohistidine + ALPHA-D-GLUCOSE <=> Protein histidine + 6-O-phosphonato-alpha-D-glucopyranose  (cytosol)
   Genes: sns:VC03_04105 or caw:Q783_04470 or sns:VC03_04340

28. Protein-N(pai)-phosphohistidine:sugar N(pai)-phosphotransferase (rxn06678_c), EC 2.7.1.69
   Salicin + Protein N-pros-phosphohistidine <=> Salicin-6P + Protein histidine  (cytosol)
   Genes: sns:VC03_04340

29. Protein-N(pai)-phosphohistidine:sugar N(pai)-phosphotransferase (rxn06860_c), EC 2.7.1.69
   Ursin + Protein N-pros-phosphohistidine <=> Arbutin-6P + Protein histidine  (cytosol)
   Genes: sns:VC03_04340